Organism: Bos taurus
Category: Metabolite Pathway / Metabolic
Propagated by homology from SMP0041677

## Summary
A triglyceride (TG, triacylglycerol, TAG, or triacylglyceride) is an ester derived from glycerol and three fatty acids. Triglycerides are the main constituents of body fat in humans and other animals, as well as vegetable fat. They are also present in the blood to enable the bidirectional transference of adipose fat and blood glucose from the liver, and are a major component of human skin oils. (Wikipedia) De novo biosynthesis of triglycerides is also known as the phosphatidic acid pathway, and it is mainly associated with the liver and adipose tissue. All membrane-localized enzymes are coloured dark green in the image. First, dihydroxyacetone phosphate (or glycerone phosphate) from glycolysis is used by the cytosolic enzyme glycerol-3-phosphate dehydrogenase [NAD(+)] to synthesize sn-glycerol 3-phosphate. Second, the mitochondrial outer membrane enzyme glycerol-3-phosphate acyltransferase esterifies an acyl-group to the sn-1 position of sn-glycerol 3-phosphate to form 1-acyl-sn-glycerol 3-phosphate (lysophosphatidic acid or LPA). The next three steps are localized to the endoplasmic reticulum membrane. The enzyme 1-acyl-sn-glycerol-3-phosphate acyltransferase converts LPA into phosphatidic acid (1,2-diacyl-sn-glycerol 3-phosphate) by esterifying an acyl-group to the sn-2 position of the glycerol backbone. Next, magnesium-dependent phosphatidate phosphatase catalyzes the conversion of phosphatidic acid into diacylglycerol. Last, the enzyme diacylglycerol O-acyltransferase synthesizes triacylglycerol from diacylglycerol and a fatty acyl-CoA.

## Proteins
Glycerol-3-phosphate dehydrogenase [NAD(+)], cytoplasmic (GPD1, Q5EA88)

## Metabolites
Coenzyme A; DG(i-22:0/14:0/0:0); Dihydroxyacetone phosphate; Docosanoyl-CoA; Glycerol 3-phosphate; Hydrogen Ion; Isodocosanoyl-CoA; LysoPA(i-22:0/0:0); NAD; NADH; PA(i-22:0/14:0); Phosphate; Tetradecanoyl-CoA ; TG(i-22:0/14:0/22:0); Water

## Reactions among these elements
1. Dihydroxyacetone phosphate + NADH => Glycerol 3-phosphate + NAD; catalysed by Glycerol-3-phosphate dehydrogenase [NAD(+)], cytoplasmic (GPD1)
2. Isodocosanoyl-CoA + Glycerol 3-phosphate => Coenzyme A + LysoPA(i-22:0/0:0); catalysed by Glycerol-3-phosphate acyltransferase (GNPAT)
3. LysoPA(i-22:0/0:0) + Tetradecanoyl-CoA  => Coenzyme A + PA(i-22:0/14:0); catalysed by 1-Acyl-sn-glycerol-3-phosphate acyltransferase (AGPAT1)
4. PA(i-22:0/14:0) + Water => DG(i-22:0/14:0/0:0) + Phosphate; catalysed by Phosphatidate phosphatase
5. DG(i-22:0/14:0/0:0) + Docosanoyl-CoA => TG(i-22:0/14:0/22:0) + Coenzyme A; catalysed by Diacylglycerol O-acyltransferase

## References
PMID 16305752, PMID 16276094, PMID 11860120, PMID 19393038, PMID 11827942, PMID 12077321

Pathway: De Novo Triacylglycerol Biosynthesis TG(i-22:0/14:0/22:0) (SMP0165097, PW166766)